A KEGG organism pathway
Organism: Pogonomyrmex barbatus (red harvester ant) (Eukaryotes > Animals > Insects > Hymenoptera) (part 2 of 2)
Projected from a reference pathway through KEGG orthologs, so not all of it need apply to this organism.

Further reactions
- Links Triacylglycerol and 1,2-Diacyl-sn-glycerol. Triacylglycerol + CoA <=> 1,2-Diacyl-sn-glycerol + Acyl-CoA (R02251, EC 2.3.1.20). Catalysed by diacylglycerol O-acyltransferase 1: mdy (105422883).
- Phosphatidylcholine <=> (9Z,12Z,15Z)-Octadecatrienoic acid. Phosphatidylcholine + H2O <=> 1-Acyl-sn-glycero-3-phosphocholine + (9Z,12Z,15Z)-Octadecatrienoic acid (R07859, EC 3.1.1.4). Catalysed by secretory phospholipase A2: 105424558, 105427587, 105429643, 105429656, Pla2 (105430140), 105430361, GXIVsPLA2 (105431240), 105433812; phospholipase B1, membrane-associated: 105427078; calcium-independent phospholipase A2: iPLA2-VIA (105428233).
- Phosphatidylethanolamine <=> 1,2-Diacyl-sn-glycerol. Phosphatidylethanolamine + H2O <=> 1,2-Diacyl-sn-glycerol + Ethanolamine phosphate (R02052, EC 3.1.4.62). Catalysed by sphingomyelin synthase / ceramide phosphoethanolamine synthase / phosphatidylethanolamine phospholipase C: 105424399; ceramide phosphoethanolamine synthase / phosphatidylethanolamine phospholipase C: SMSr (105422133).
- Phosphatidylethanolamine <=> 1,2-Diacyl-sn-glycerol. CDP-ethanolamine + 1,2-Diacyl-sn-glycerol <=> CMP + Phosphatidylethanolamine (R02057, EC 2.7.8.1). Catalysed by ethanolaminephosphotransferase: 105434101; choline/ethanolamine phosphotransferase: bbc (105433149).
- ADP <=> ATP. ATP + NDP <=> ADP + Nucleoside triphosphate (R00331, EC 2.7.4.6). Catalysed by nucleoside-diphosphate kinase: nmdyn-D7 (105422226), awd (105426064), 105426741; adenylate/nucleoside-diphosphate kinase: 105430218.
- L-Ornithine <=> L-Glutamate 5-semialdehyde. L-Ornithine + 2-Oxoglutarate <=> L-Glutamate 5-semialdehyde + L-Glutamate (R00667, EC 2.6.1.13). Catalysed by ornithine--oxo-acid transaminase: 105433530.
- L-Glutamate 5-semialdehyde <=> L-Glutamyl 5-phosphate. L-Glutamate 5-semialdehyde + Orthophosphate + NADP+ <=> L-Glutamyl 5-phosphate + NADPH + H+ (R03313, EC 1.2.1.41). Catalysed by delta-1-pyrroline-5-carboxylate synthetase: P5CS.
- L-Ornithine <=> Putrescine. L-Ornithine <=> Putrescine + CO2 (R00670, EC 4.1.1.17). Catalysed by ornithine decarboxylase: 105422970, 105423281, 105432632, 105433555.
- S-Adenosylmethioninamine + Putrescine <=> Spermidine. S-Adenosylmethioninamine + Putrescine <=> 5'-Methylthioadenosine + Spermidine (R01920, EC 2.5.1.16). Catalysed by spermidine synthase: SpdS (105428796).
- sn-Glycerol 3-phosphate <=> Glycerone phosphate. sn-Glycerol 3-phosphate + NAD+ <=> Glycerone phosphate + NADH + H+ (R00842, EC 1.1.1.8). Catalysed by glycerol-3-phosphate dehydrogenase (NAD+): 105429990, 105429993.
- sn-Glycerol 3-phosphate <=> Glycerone phosphate. sn-Glycerol 3-phosphate + FAD <=> Glycerone phosphate + FADH2 (R00848, EC 1.1.5.3). Catalysed by glycerol-3-phosphate dehydrogenase: Gpo1 (105426973).
- sn-Glycerol 3-phosphate <=> 1-Acyl-sn-glycerol 3-phosphate. sn-Glycerol 3-phosphate + Acyl-CoA <=> 1-Acyl-sn-glycerol 3-phosphate + CoA (R00851, EC 2.3.1.15). Catalysed by glycerol-3-phosphate O-acyltransferase 1/2: mino (105430022); glycerol-3-phosphate O-acyltransferase 3/4: Gpat4 (105422162).
- D-Ribulose 5-phosphate <=> D-Xylulose 5-phosphate (R01529, EC 5.1.3.1). Catalysed by ribulose-phosphate 3-epimerase: Rpe (105430049).
- 4-Hydroxy-3-polyprenylbenzoate <=> 3,4-Dihydroxy-5-polyprenylbenzoate. 4-Hydroxy-3-polyprenylbenzoate + 2 Reduced [2Fe-2S] ferredoxin + Oxygen + 2 H+ <=> 3,4-Dihydroxy-5-polyprenylbenzoate + 2 Oxidized [2Fe-2S] ferredoxin + H2O (R08770, EC 1.14.15.45). Catalysed by 4-hydroxy-3-polyprenylbenzoate 5-hydroxylase / 2-methoxy-6-polyprenylphenol 4-hydroxylase: Coq6 (105422315).
- 3,4-Dihydroxy-5-polyprenylbenzoate <=> 3-Methoxy-4-hydroxy-5-polyprenylbenzoate. 3,4-Dihydroxy-5-polyprenylbenzoate + S-Adenosyl-L-methionine <=> 3-Methoxy-4-hydroxy-5-polyprenylbenzoate + S-Adenosyl-L-homocysteine (R08771, EC 2.1.1.114). Catalysed by polyprenyldihydroxybenzoate methyltransferase / 3-demethylubiquinol 3-O-methyltransferase: 105430215, Coq3 (105434350).
- 2-Polyprenyl-6-methoxyphenol <=> 2-Polyprenyl-6-methoxy-1,4-benzoquinone. 2-Polyprenyl-6-methoxyphenol + Oxygen <=> 2-Polyprenyl-6-methoxy-1,4-benzoquinone + H2O (R08773, EC 1.14.13.-). Catalysed by 4-hydroxy-3-polyprenylbenzoate 5-hydroxylase / 2-methoxy-6-polyprenylphenol 4-hydroxylase: Coq6.
- 2-Polyprenyl-6-methoxy-1,4-benzoquinone <=> 2-Polyprenyl-3-methyl-6-methoxy-1,4-benzoquinone. 2-Polyprenyl-6-methoxy-1,4-benzoquinone + S-Adenosyl-L-methionine <=> 2-Polyprenyl-3-methyl-6-methoxy-1,4-benzoquinone + S-Adenosyl-L-homocysteine (R08774). Catalysed by 2-methoxy-6-polyprenyl-1,4-benzoquinol methylase: Coq5.
- 2-Polyprenyl-3-methyl-6-methoxy-1,4-benzoquinone <=> 2-Polyprenyl-3-methyl-5-hydroxy-6-methoxy-1,4-benzoquinone. 2-Polyprenyl-3-methyl-6-methoxy-1,4-benzoquinone + Reduced acceptor + Oxygen <=> 2-Polyprenyl-3-methyl-5-hydroxy-6-methoxy-1,4-benzoquinone + Acceptor + H2O (R08775, EC 1.14.13.-). Catalysed by 3-demethoxyubiquinol 3-hydroxylase: Coq7.
- 2-Polyprenyl-3-methyl-5-hydroxy-6-methoxy-1,4-benzoquinone <=> Ubiquinone. 2-Polyprenyl-3-methyl-5-hydroxy-6-methoxy-1,4-benzoquinone + S-Adenosyl-L-methionine <=> Ubiquinone + S-Adenosyl-L-homocysteine (R08781, EC 2.1.1.64). Catalysed by polyprenyldihydroxybenzoate methyltransferase / 3-demethylubiquinol 3-O-methyltransferase: 105430215, Coq3.
- 2-Polyprenyl-3-methyl-6-methoxy-1,4-benzoquinone <=> 2-Polyprenyl-3-methyl-5-hydroxy-6-methoxy-1,4-benzoquinone. 2-Polyprenyl-3-methyl-6-methoxy-1,4-benzoquinone + NADH + Oxygen <=> 2-Polyprenyl-3-methyl-5-hydroxy-6-methoxy-1,4-benzoquinone + NAD+ + H2O (R13408, EC 1.14.13.253). Catalysed by 3-demethoxyubiquinone 3-hydroxylase (NADH): Coq7.
- D-Fructose 6-phosphate <=> D-Fructose 1,6-bisphosphate. ATP + D-Fructose 6-phosphate <=> ADP + D-Fructose 1,6-bisphosphate (R00756, EC 2.7.1.11). Catalysed by 6-phosphofructokinase 1: Pfk (105425920).
- D-Fructose 1,6-bisphosphate <=> Glycerone phosphate + D-Glyceraldehyde 3-phosphate (R01068, EC 4.1.2.13). Catalysed by fructose-bisphosphate aldolase, class I: Ald1 (105433703), 105433706.
- D-Glyceraldehyde 3-phosphate <=> Glycerone phosphate (R01015, EC 5.3.1.1). Catalysed by triosephosphate isomerase (TIM): Tpi (105433838).
- D-Glyceraldehyde 3-phosphate <=> 3-Phospho-D-glyceroyl phosphate. D-Glyceraldehyde 3-phosphate + Orthophosphate + NAD+ <=> 3-Phospho-D-glyceroyl phosphate + NADH + H+ (R01061, EC 1.2.1.12). Catalysed by glyceraldehyde 3-phosphate dehydrogenase (phosphorylating): 105428889, 105428890.
- D-Glyceraldehyde 3-phosphate + D-Fructose 6-phosphate <=> D-Erythrose 4-phosphate + D-Xylulose 5-phosphate. D-Fructose 6-phosphate + D-Glyceraldehyde 3-phosphate <=> D-Erythrose 4-phosphate + D-Xylulose 5-phosphate (R01067, EC 2.2.1.1). Catalysed by transketolase: 105433872.
- D-Glyceraldehyde 3-phosphate + Sedoheptulose 7-phosphate <=> D-Xylulose 5-phosphate + D-Ribose 5-phosphate. Sedoheptulose 7-phosphate + D-Glyceraldehyde 3-phosphate <=> D-Ribose 5-phosphate + D-Xylulose 5-phosphate (R01641, EC 2.2.1.1). Catalysed by transketolase: 105433872.
- D-Ribose 5-phosphate <=> 5-Phospho-alpha-D-ribose 1-diphosphate. ATP + D-Ribose 5-phosphate <=> AMP + 5-Phospho-alpha-D-ribose 1-diphosphate (R01049, EC 2.7.6.1). Catalysed by ribose-phosphate pyrophosphokinase: Prps (105430187).
- D-Ribose 5-phosphate <=> D-Ribulose 5-phosphate (R01056, EC 5.3.1.6). Catalysed by ribose 5-phosphate isomerase A: Rpi (105422166).
- D-Glyceraldehyde 3-phosphate + Sedoheptulose 7-phosphate <=> D-Erythrose 4-phosphate + D-Fructose 6-phosphate. Sedoheptulose 7-phosphate + D-Glyceraldehyde 3-phosphate <=> D-Erythrose 4-phosphate + D-Fructose 6-phosphate (R08575, EC 2.2.1.2). Catalysed by transaldolase: Taldo (105433088).
- D-Fructose 6-phosphate <=> D-Fructose 1,6-bisphosphate. D-Fructose 1,6-bisphosphate + H2O <=> D-Fructose 6-phosphate + Orthophosphate (R00762, EC 3.1.3.11). Catalysed by fructose-1,6-bisphosphatase I: 105428157.
- L-2-Aminoadipate <=> 2-Oxoadipate. L-2-Aminoadipate + 2-Oxoglutarate <=> 2-Oxoadipate + L-Glutamate (R01939, EC 2.6.1.39). Catalysed by kynurenine/2-aminoadipate aminotransferase: 105422611, 105428467, 105429534.
- 2-Oxoadipate <=> Glutaryl-CoA. 2-Oxoadipate + CoA + NAD+ <=> Glutaryl-CoA + CO2 + NADH + H+ (R01933, EC 1.2.1.-). Catalysed by dihydrolipoyl dehydrogenase: 105431176; 2-oxoglutarate dehydrogenase E2 component (dihydrolipoamide succinyltransferase): 105429054; 2-oxoadipate dehydrogenase E1 component: 105426032.
- Glutaryl-CoA <=> Crotonoyl-CoA. Glutaryl-CoA + Electron-transferring flavoprotein <=> Crotonoyl-CoA + Reduced electron-transferring flavoprotein + CO2 (R02488, EC 1.3.8.6). Catalysed by glutaryl-CoA dehydrogenase: 105426481.
- L-2-Aminoadipate 6-semialdehyde <=> N6-(L-1,3-Dicarboxypropyl)-L-lysine. N6-(L-1,3-Dicarboxypropyl)-L-lysine + NAD+ + H2O <=> L-Glutamate + L-2-Aminoadipate 6-semialdehyde + NADH + H+ (R02313, EC 1.5.1.9). Catalysed by alpha-aminoadipic semialdehyde synthase: LKRSDH (105430393).
- N6-(L-1,3-Dicarboxypropyl)-L-lysine <=> L-Lysine. N6-(L-1,3-Dicarboxypropyl)-L-lysine + NADP+ + H2O <=> L-Lysine + 2-Oxoglutarate + NADPH + H+ (R00716, EC 1.5.1.8). Catalysed by alpha-aminoadipic semialdehyde synthase: LKRSDH.
- L-2-Aminoadipate <=> L-2-Aminoadipate 6-semialdehyde. L-2-Aminoadipate 6-semialdehyde + NAD+ + H2O <=> L-2-Aminoadipate + NADH + H+ (R03102, EC 1.2.1.31). Catalysed by aldehyde dehydrogenase family 7 member A1: Aldh7A1.
- L-2-Aminoadipate <=> L-2-Aminoadipate 6-semialdehyde. L-2-Aminoadipate 6-semialdehyde + NADP+ + H2O <=> L-2-Aminoadipate + NADPH + H+ (R03103, EC 1.2.1.31). Catalysed by aldehyde dehydrogenase family 7 member A1: Aldh7A1.
- Cephalosporin C <=> (7R)-7-(5-Carboxy-5-oxopentanoyl)aminocephalosporinate. Cephalosporin C + H2O + Oxygen <=> (7R)-7-(5-Carboxy-5-oxopentanoyl)aminocephalosporinate + Ammonia + Hydrogen peroxide (R07400, EC 1.4.3.3). Catalysed by D-amino-acid oxidase: 105423584.
- S-Adenosyl-L-methionine <=> S-Adenosylmethioninamine. S-Adenosyl-L-methionine + H+ <=> S-Adenosylmethioninamine + CO2 (R00178, EC 4.1.1.50). Catalysed by S-adenosylmethionine decarboxylase: SamDC (105426451).
- L-Arginine <=> Urea + L-Ornithine. L-Arginine + H2O <=> L-Ornithine + Urea (R00551, EC 3.5.3.1). Catalysed by arginase: arg (105425963).
- L-Arginine <=> L-Citrulline. 2 L-Arginine + 4 Oxygen + 3 NADPH + 3 H+ <=> 2 Nitric oxide + 2 L-Citrulline + 3 NADP+ + 4 H2O (R00557, EC 1.14.13.39). Catalysed by nitric-oxide synthase, brain: Nos (105432905).
- Isocitrate <=> 2-Oxoglutarate. Isocitrate + NAD+ <=> 2-Oxoglutarate + CO2 + NADH + H+ (R00709, EC 1.1.1.41). Catalysed by isocitrate dehydrogenase (NAD+): Idh3g (105429201), Idh3b (105429918), Idh3a (105432675).
- Isocitrate <=> Oxalosuccinate. Isocitrate + NADP+ <=> Oxalosuccinate + NADPH + H+ (R01899, EC 1.1.1.42). Catalysed by isocitrate dehydrogenase: Idh (105424542).
- Oxalosuccinate <=> 2-Oxoglutarate. Oxalosuccinate <=> 2-Oxoglutarate + CO2 (R00268, EC 1.1.1.42). Catalysed by isocitrate dehydrogenase: Idh.
- (S)-Malate <=> Fumarate. (S)-Malate <=> Fumarate + H2O (R01082, EC 4.2.1.2). Catalysed by fumarate hydratase, class II: 105425961.
- D-Glucose 1-phosphate <=> alpha-D-Glucose 6-phosphate (R00959, EC 5.4.2.2). Catalysed by phosphoglucomutase: Pgm1 (105430052); phosphoglucomutase / phosphopentomutase: Pgm2a (105433730).
- alpha-D-Glucose 6-phosphate <=> beta-D-Glucose 6-phosphate (R02739, EC 5.1.3.15, 5.3.1.9). Catalysed by glucose-6-phosphate 1-epimerase: 105422121; glucose-6-phosphate isomerase: Pgi (105433307).
- beta-D-Glucose 6-phosphate <=> D-Glucono-1,5-lactone 6-phosphate. beta-D-Glucose 6-phosphate + NADP+ <=> D-Glucono-1,5-lactone 6-phosphate + NADPH + H+ (R02736, EC 1.1.1.363, 1.1.1.49). Catalysed by glucose-6-phosphate 1-dehydrogenase: Zw (105425712).
- D-Glucono-1,5-lactone 6-phosphate <=> 6-Phospho-D-gluconate. D-Glucono-1,5-lactone 6-phosphate + H2O <=> 6-Phospho-D-gluconate (R02035, EC 3.1.1.31). Catalysed by 6-phosphogluconolactonase: Pgls (105431609).
- 6-Phospho-D-gluconate <=> D-Ribulose 5-phosphate. 6-Phospho-D-gluconate + NADP+ <=> D-Ribulose 5-phosphate + CO2 + NADPH + H+ (R01528, EC 1.1.1.44). Catalysed by 6-phosphogluconate dehydrogenase: Pgd (105430779).
- 6-Phospho-D-gluconate <=> D-Ribulose 5-phosphate. 6-Phospho-D-gluconate + NAD+ <=> D-Ribulose 5-phosphate + CO2 + NADH + H+ (R10221, EC 1.1.1.343). Catalysed by 6-phosphogluconate dehydrogenase: Pgd.
- beta-D-Glucose 6-phosphate <=> D-Glucono-1,5-lactone 6-phosphate. beta-D-Glucose 6-phosphate + NAD+ <=> D-Glucono-1,5-lactone 6-phosphate + NADH + H+ (R10907, EC 1.1.1.363). Catalysed by glucose-6-phosphate 1-dehydrogenase: Zw.
- alpha-D-Glucose 6-phosphate <=> beta-D-Fructose 6-phosphate (R02740, EC 5.3.1.9). Catalysed by glucose-6-phosphate isomerase: Pgi.
- alpha-D-Glucose 6-phosphate <=> D-Fructose 6-phosphate (R13199, EC 5.3.1.9). Catalysed by glucose-6-phosphate isomerase: Pgi.
- D-Glucose 1-phosphate <=> D-Glucose 6-phosphate (R08639, EC 5.4.2.2). Catalysed by phosphoglucomutase: Pgm1.
- D-Glucose 6-phosphate <=> D-Glucose. ATP + D-Glucose <=> ADP + D-Glucose 6-phosphate (R00299, EC 2.7.1.1). Catalysed by hexokinase: 105427224, Hex-A (105428570).
- D-Glucose <=> D-Glucono-1,5-lactone. D-Glucose + Quinone <=> D-Glucono-1,5-lactone + Hydroquinone (R00305, EC 1.1.5.9). Catalysed by glucose 1-dehydrogenase (FAD, quinone): 105424264, 105432040, 105432041, 105434306.
- D-Glucose 6-phosphate <=> D-Fructose 6-phosphate (R00771, EC 5.3.1.9). Catalysed by glucose-6-phosphate isomerase: Pgi.
- D-Glucose 6-phosphate <=> 1D-myo-Inositol 3-phosphate (R07324, EC 5.5.1.4). Catalysed by myo-inositol-1-phosphate synthase: Inos (105433263).
- 1D-myo-Inositol 3-phosphate <=> myo-Inositol. 1D-myo-Inositol 3-phosphate + H2O <=> myo-Inositol + Orthophosphate (R01187, EC 3.1.3.25). Catalysed by myo-inositol-1(or 4)-monophosphatase: 105422748, 105422749, 105422750, 105422751, 105425648.
- myo-Inositol <=> 2,4,6/3,5-Pentahydroxycyclohexanone. myo-Inositol + NAD+ <=> 2,4,6/3,5-Pentahydroxycyclohexanone + NADH + H+ (R01183, EC 1.1.1.18). Catalysed by myo-inositol 2-dehydrogenase / D-chiro-inositol 1-dehydrogenase: 105424859.
- Starch <=> D-Glucose 1-phosphate. Starch + Orthophosphate <=> Amylose + D-Glucose 1-phosphate (R02111, EC 2.4.1.1). Catalysed by glycogen phosphorylase: Glyp (105423020); glycogen debranching enzyme: 105431025.
- Starch <=> Maltose + Dextrin. Starch <=> Dextrin + Maltose (R02112, EC 3.2.1.1). Catalysed by alpha-amylase: 105428642, 105428643.
- Maltodextrin <=> Maltose. Maltodextrin + H2O <=> Maltose (R11262, EC 3.2.1.1). Catalysed by alpha-amylase: 105428642, 105428643.
- alpha,alpha-Trehalose <=> D-Glucose. alpha,alpha-Trehalose + H2O <=> 2 D-Glucose (R00010, EC 3.2.1.28). Catalysed by alpha,alpha-trehalase: 105422688, 105429945.
- Succinate <=> Succinyl-CoA. GTP + Succinate + CoA <=> GDP + Orthophosphate + Succinyl-CoA (R00432, EC 6.2.1.4). Catalysed by succinyl-CoA synthetase alpha subunit: Scsalpha1 (105433432); succinyl-CoA synthetase beta subunit: 105423176, 105428901.
- Succinate <=> Succinyl-CoA. ITP + Succinate + CoA <=> IDP + Orthophosphate + Succinyl-CoA (R00727, EC 6.2.1.4). Catalysed by succinyl-CoA synthetase alpha subunit: Scsalpha1; succinyl-CoA synthetase beta subunit: 105423176, 105428901.
- Succinate <=> Fumarate. Quinone + Succinate <=> Hydroquinone + Fumarate (R02164, EC 1.3.5.1). Catalysed by succinate dehydrogenase (ubiquinone) flavoprotein subunit: SdhA (105424715), 105424751; succinate dehydrogenase (ubiquinone) iron-sulfur subunit: 105422192, SdhB (105432904); succinate dehydrogenase (ubiquinone) cytochrome b560 subunit: 105431267; succinate dehydrogenase (ubiquinone) membrane anchor subunit: SdhD (105432798).
- L-Threonine <=> Glycine. L-Threonine <=> Glycine + Acetaldehyde (R00751, EC 4.1.2.48). Catalysed by threonine aldolase: 105431384.
- L-Threonine <=> 2-Oxobutanoate. L-Threonine <=> 2-Oxobutanoate + Ammonia (R00996, EC 4.3.1.19). Catalysed by threonine dehydratase: 105428221, 105428555.
- Fe-coproporphyrin III <=> Coproporphyrin III. Fe-coproporphyrin III + 2 H+ <=> Coproporphyrin III + Fe2+ (R11329, EC 4.99.1.9). Catalysed by protoporphyrin/coproporphyrin ferrochelatase: FeCH.
- Aminofructose 6-phosphate <=> Iminoerythrose 4-phosphate. Aminofructose 6-phosphate + D-Ribose 5-phosphate <=> Iminoerythrose 4-phosphate + Sedoheptulose 7-phosphate (R06590, EC 2.2.1.1). Catalysed by transketolase: 105433872.
- AMP <=> ADP. ATP + AMP <=> 2 ADP (R00127, EC 2.7.4.3). Catalysed by adenylate kinase: 105425256, Ak1 (105426392), Ak2 (105429924); adenylate kinase: Ak6 (105429910); adenylate/nucleoside-diphosphate kinase: 105430218.
- AMP <=> IMP. AMP + H2O <=> IMP + Ammonia (R00181, EC 3.5.4.6). Catalysed by AMP deaminase: AMPdeam (105427011).
- IMP <=> 1-(5'-Phosphoribosyl)-5-formamido-4-imidazolecarboxamide. IMP + H2O <=> 1-(5'-Phosphoribosyl)-5-formamido-4-imidazolecarboxamide (R01127, EC 3.5.4.10). Catalysed by phosphoribosylaminoimidazolecarboxamide formyltransferase / IMP cyclohydrolase: 105431719.
- IMP <=> Xanthosine 5'-phosphate. IMP + NAD+ + H2O <=> Xanthosine 5'-phosphate + NADH + H+ (R01130, EC 1.1.1.205). Catalysed by IMP dehydrogenase: ras (105433654).
- Xanthosine 5'-phosphate <=> Xanthosine. Xanthosine 5'-phosphate + H2O <=> Xanthosine + Orthophosphate (R02719, EC 3.1.3.5). Catalysed by 5'-nucleotidase: Nt5b (105428248); 5'-nucleotidase: 105423475.
- Xanthosine <=> Xanthine. Xanthosine + Orthophosphate <=> Xanthine + alpha-D-Ribose 1-phosphate (R02297, EC 2.4.2.1). Catalysed by purine-nucleoside phosphorylase: 105422430.
- AMP <=> ADP. Nucleoside triphosphate + AMP <=> NDP + ADP (R00333, EC 2.7.4.10). Catalysed by nucleoside-triphosphate--adenylate kinase: Ak3 (105426460).
- L-Asparagine <=> L-Aspartate. L-Asparagine + H2O <=> L-Aspartate + Ammonia (R00485, EC 3.5.1.1). Catalysed by L-asparaginase / beta-aspartyl-peptidase: 105429999, 105431642.
- Sulfate <=> Adenylyl sulfate. ATP + Sulfate <=> Diphosphate + Adenylyl sulfate (R00529, EC 2.7.7.4). Catalysed by 3'-phosphoadenosine 5'-phosphosulfate synthase: Papss (105433266), 105434132.
- L-Asparagine <=> L-Aspartate. ATP + L-Aspartate + L-Glutamine + H2O <=> AMP + Diphosphate + L-Asparagine + L-Glutamate (R00578, EC 6.3.5.4). Catalysed by asparagine synthase (glutamine-hydrolysing): AsnS (105428346).
- N-Acetylornithine <=> L-Ornithine. N-Acetylornithine + H2O <=> Acetate + L-Ornithine (R00669, EC 3.5.1.14). Catalysed by aminoacylase: 105428375.
- (S)-Lactate <=> Pyruvate. (S)-Lactate + NAD+ <=> Pyruvate + NADH + H+ (R00703, EC 1.1.1.27). Catalysed by L-lactate dehydrogenase: 105422258, 105422259, 105422270, 105422271.
- Ethanol <=> Acetaldehyde. Ethanol + NADP+ <=> Acetaldehyde + NADPH + H+ (R00746, EC 1.1.1.2). Catalysed by alcohol dehydrogenase (NADP+): 105428232, 105428266.
- Ethanol <=> Acetaldehyde. Ethanol + NAD+ <=> Acetaldehyde + NADH + H+ (R00754, EC 1.1.1.1). Catalysed by S-(hydroxymethyl)glutathione dehydrogenase / alcohol dehydrogenase: Fdh (105422074).
- 5-Phosphoribosylamine <=> 5-Phospho-alpha-D-ribose 1-diphosphate. 5-Phosphoribosylamine + Diphosphate + L-Glutamate <=> L-Glutamine + 5-Phospho-alpha-D-ribose 1-diphosphate + H2O (R01072, EC 2.4.2.14). Catalysed by amidophosphoribosyltransferase: 105431683.
- L-Leucine <=> 4-Methyl-2-oxopentanoate. L-Leucine + 2-Oxoglutarate <=> 4-Methyl-2-oxopentanoate + L-Glutamate (R01090, EC 2.6.1.42). Catalysed by branched-chain amino acid aminotransferase: Bcat.
- Butanoyl-CoA <=> Crotonoyl-CoA. Butanoyl-CoA + FAD <=> FADH2 + Crotonoyl-CoA (R01175, EC 1.3.8.1, 1.3.8.7). Catalysed by butyryl-CoA dehydrogenase: Arc42 (105433071); acyl-CoA dehydrogenase: Mcad (105428726); short-chain 2-methylacyl-CoA dehydrogenase: 105428815.
- alpha-D-Glucose <=> beta-D-Glucose (R01602, EC 5.1.3.3). Catalysed by aldose 1-epimerase: 105424867, 105428187, 105434171.
- beta-D-Glucose <=> beta-D-Glucose 6-phosphate. ATP + beta-D-Glucose <=> ADP + beta-D-Glucose 6-phosphate (R01600, EC 2.7.1.1). Catalysed by hexokinase: 105427224, Hex-A.
- beta-D-Glucose <=> beta-D-Glucose 6-phosphate. beta-D-Glucose + ADP <=> beta-D-Glucose 6-phosphate + AMP (R09086, EC 2.7.1.147). Catalysed by ADP-dependent glucokinase: 105429499.
- alpha-D-Glucose <=> alpha-D-Glucose 6-phosphate. ATP + alpha-D-Glucose <=> ADP + alpha-D-Glucose 6-phosphate (R01786, EC 2.7.1.1). Catalysed by hexokinase: 105427224, Hex-A.
- 2-Hexaprenyl-3-methyl-5-hydroxy-6-methoxy-1,4-benzoquinone <=> Ubiquinone-6. 2-Hexaprenyl-3-methyl-5-hydroxy-6-methoxy-1,4-benzoquinone + S-Adenosyl-L-methionine <=> Ubiquinone-6 + S-Adenosyl-L-homocysteine (R02175, EC 2.1.1.64). Catalysed by polyprenyldihydroxybenzoate methyltransferase / 3-demethylubiquinol 3-O-methyltransferase: 105430215, Coq3.
- Bilirubin <=> Bilirubin beta-diglucuronide. 2 UDP-glucuronate + Bilirubin <=> 2 UDP + Bilirubin beta-diglucuronide (R02389, EC 2.4.1.17). Catalysed by glucuronosyltransferase: 105422146, Ugt50B3 (105424020), 105428020, 105430251, 105431763, 105432303, 105432415, 105432634, 105432636.
- Bilirubin beta-diglucuronide <=> D-Urobilinogen. Bilirubin beta-diglucuronide + 2 H2O + 3 Reduced acceptor <=> D-Urobilinogen + 2 D-Glucuronate + 3 Acceptor (R04979, EC 3.2.1.31). Catalysed by beta-glucuronidase: 105434151.
- Bilirubin <=> Biliverdin. Bilirubin + NAD+ <=> Biliverdin + NADH + H+ (R02391, EC 1.3.1.24). Catalysed by biliverdin reductase / flavin reductase: 105426660.
- Bilirubin <=> Biliverdin. Bilirubin + NADP+ <=> Biliverdin + NADPH + H+ (R02393, EC 1.3.1.24). Catalysed by biliverdin reductase / flavin reductase: 105426660.
- Long-chain acyl-CoA <=> Long-chain alcohol. Long-chain acyl-CoA + 2 NADPH + 2 H+ <=> Long-chain alcohol + 2 NADP+ + CoA (R10104, EC 1.2.1.84). Catalysed by alcohol-forming fatty acyl-CoA reductase: 105425805, 105425809, 105425825, 105427816, 105428005, 105432087, 105432093, 105432095, 105432096, 105432099, 105432610, 105434203, 105434221, 105434327.
- (S)-3-Hydroxybutanoyl-CoA <=> Crotonoyl-CoA. (S)-3-Hydroxybutanoyl-CoA <=> Crotonoyl-CoA + H2O (R03026, EC 4.2.1.17). Catalysed by enoyl-CoA hydratase: Echs1 (105424853); enoyl-CoA hydratase / long-chain 3-hydroxyacyl-CoA dehydrogenase: Mtpalpha (105434016).
- (S)-2-Methylbutanoyl-CoA <=> 2-Methylbut-2-enoyl-CoA. (S)-2-Methylbutanoyl-CoA + Acceptor <=> 2-Methylbut-2-enoyl-CoA + Reduced acceptor (R03172, EC 1.3.8.1, 1.3.8.5, 1.3.8.7). Catalysed by butyryl-CoA dehydrogenase: Arc42; acyl-CoA dehydrogenase: Mcad; short-chain 2-methylacyl-CoA dehydrogenase: 105428815.
- Links (S)-2-Methylbutanoyl-CoA and CoA. (S)-2-Methylbutanoyl-CoA + Enzyme N6-(dihydrolipoyl)lysine <=> CoA + [Dihydrolipoyllysine-residue (2-methylpropanoyl)transferase] S-(2-methylbutanoyl)dihydrolipoyllysine (R03174, EC 2.3.1.168). Catalysed by 2-oxoisovalerate dehydrogenase E2 component (dihydrolipoyl transacylase): Dbct (105426458).
- (2E,6E)-Farnesol <=> 2-trans,6-trans-Farnesal. (2E,6E)-Farnesol + NADP+ <=> 2-trans,6-trans-Farnesal + NADPH + H+ (R03264, EC 1.1.1.216). Catalysed by NADP+-dependent farnesol dehydrogenase: 105433698.
- 5-Phosphoribosylamine <=> 5'-Phosphoribosylglycinamide. ATP + 5-Phosphoribosylamine + Glycine <=> ADP + Orthophosphate + 5'-Phosphoribosylglycinamide (R04144, EC 6.3.4.13). Catalysed by phosphoribosylamine--glycine ligase / phosphoribosylglycinamide formyltransferase / phosphoribosylformylglycinamidine cyclo-ligase: Gart (105422190).
- 5'-Phosphoribosylglycinamide <=> 5'-Phosphoribosyl-N-formylglycinamide. 10-Formyltetrahydrofolate + 5'-Phosphoribosylglycinamide <=> Tetrahydrofolate + 5'-Phosphoribosyl-N-formylglycinamide (R04325, EC 2.1.2.2). Catalysed by phosphoribosylamine--glycine ligase / phosphoribosylglycinamide formyltransferase / phosphoribosylformylglycinamidine cyclo-ligase: Gart.
- 5'-Phosphoribosyl-N-formylglycinamide <=> 2-(Formamido)-N1-(5'-phosphoribosyl)acetamidine. ATP + 5'-Phosphoribosyl-N-formylglycinamide + L-Glutamine + H2O <=> ADP + Orthophosphate + 2-(Formamido)-N1-(5'-phosphoribosyl)acetamidine + L-Glutamate (R04463, EC 6.3.5.3). Catalysed by phosphoribosylformylglycinamidine synthase: Pfas (105429171).
- 2-(Formamido)-N1-(5'-phosphoribosyl)acetamidine <=> Aminoimidazole ribotide. ATP + 2-(Formamido)-N1-(5'-phosphoribosyl)acetamidine <=> ADP + Orthophosphate + Aminoimidazole ribotide (R04208, EC 6.3.3.1). Catalysed by phosphoribosylamine--glycine ligase / phosphoribosylglycinamide formyltransferase / phosphoribosylformylglycinamidine cyclo-ligase: Gart.
- 1-(5-Phospho-D-ribosyl)-5-amino-4-imidazolecarboxylate <=> Aminoimidazole ribotide. 1-(5-Phospho-D-ribosyl)-5-amino-4-imidazolecarboxylate <=> Aminoimidazole ribotide + CO2 (R04209, EC 4.1.1.21). Catalysed by phosphoribosylaminoimidazole carboxylase / phosphoribosylaminoimidazole-succinocarboxamide synthase: Paics (105431681).
- 1-(5-Phospho-D-ribosyl)-5-amino-4-imidazolecarboxylate <=> 1-(5'-Phosphoribosyl)-5-amino-4-(N-succinocarboxamide)-imidazole. ATP + 1-(5-Phospho-D-ribosyl)-5-amino-4-imidazolecarboxylate + L-Aspartate <=> ADP + Orthophosphate + 1-(5'-Phosphoribosyl)-5-amino-4-(N-succinocarboxamide)-imidazole (R04591, EC 6.3.2.6). Catalysed by phosphoribosylaminoimidazole carboxylase / phosphoribosylaminoimidazole-succinocarboxamide synthase: Paics.
- 1-(5'-Phosphoribosyl)-5-amino-4-imidazolecarboxamide <=> 1-(5'-Phosphoribosyl)-5-formamido-4-imidazolecarboxamide. 10-Formyltetrahydrofolate + 1-(5'-Phosphoribosyl)-5-amino-4-imidazolecarboxamide <=> Tetrahydrofolate + 1-(5'-Phosphoribosyl)-5-formamido-4-imidazolecarboxamide (R04560, EC 2.1.2.3). Catalysed by phosphoribosylaminoimidazolecarboxamide formyltransferase / IMP cyclohydrolase: 105431719.
- (2S,3S)-3-Hydroxy-2-methylbutanoyl-CoA <=> 2-Methylacetoacetyl-CoA. (2S,3S)-3-Hydroxy-2-methylbutanoyl-CoA + NAD+ <=> 2-Methylacetoacetyl-CoA + NADH + H+ (R04203, EC 1.1.1.178, 1.1.1.35). Catalysed by 3-hydroxyacyl-CoA dehydrogenase / 3-hydroxy-2-methylbutyryl-CoA dehydrogenase: scu (105431577).
- (2S,3S)-3-Hydroxy-2-methylbutanoyl-CoA <=> 2-Methylbut-2-enoyl-CoA. (2S,3S)-3-Hydroxy-2-methylbutanoyl-CoA <=> 2-Methylbut-2-enoyl-CoA + H2O (R04204, EC 4.2.1.17). Catalysed by enoyl-CoA hydratase: Echs1; enoyl-CoA hydratase / long-chain 3-hydroxyacyl-CoA dehydrogenase: Mtpalpha.
- 1,7-Dimethylxanthine <=> 1,7-Dimethyluric acid. 1,7-Dimethylxanthine + Oxygen + H2O <=> 1,7-Dimethyluric acid + Hydrogen peroxide (R07977, EC 1.17.3.2). Catalysed by xanthine dehydrogenase/oxidase: 105428843, 105428975, ry (105433344).
- alpha-D-Glucose <=> alpha-D-Glucose 6-phosphate. alpha-D-Glucose + ADP <=> alpha-D-Glucose 6-phosphate + AMP (R09085, EC 2.7.1.147). Catalysed by ADP-dependent glucokinase: 105429499.
- Very-long-chain (3R)-3-hydroxyacyl-CoA <=> Very-long-chain 3-oxoacyl-CoA. Very-long-chain (3R)-3-hydroxyacyl-CoA + NADP+ <=> Very-long-chain 3-oxoacyl-CoA + NADPH + H+ (R10826, EC 1.1.1.330). Catalysed by 17beta-estradiol 17-dehydrogenase / very-long-chain 3-oxoacyl-CoA reductase: 105433741.
- Very-long-chain (3R)-3-hydroxyacyl-CoA <=> Very-long-chain trans-2,3-dehydroacyl-CoA. Very-long-chain (3R)-3-hydroxyacyl-CoA <=> Very-long-chain trans-2,3-dehydroacyl-CoA + H2O (R10827, EC 4.2.1.134). Catalysed by very-long-chain (3R)-3-hydroxyacyl-CoA dehydratase: Hacd1 (105425289), Hacd2 (105429232).
- Very-long-chain trans-2,3-dehydroacyl-CoA <=> Very-long-chain acyl-CoA. Very-long-chain acyl-CoA + NADP+ <=> Very-long-chain trans-2,3-dehydroacyl-CoA + NADPH + H+ (R10828, EC 1.3.1.93). Catalysed by very-long-chain enoyl-CoA reductase: 105433004.
- UDP-glucose <=> D-Glucose 1-phosphate. UTP + D-Glucose 1-phosphate <=> Diphosphate + UDP-glucose (R00289, EC 2.7.7.9). Catalysed by UTP--glucose-1-phosphate uridylyltransferase: UGP (105425030).
- UDP-glucose <=> Amylose. UDP-glucose + Amylose <=> UDP + Amylose (R00292, EC 2.4.1.11). Catalysed by glycogen synthase: GlyS (105432338); glycogenin: Gyg (105429879).
- D-Fructose <=> D-Fructose 6-phosphate. ATP + D-Fructose <=> ADP + D-Fructose 6-phosphate (R00760, EC 2.7.1.1). Catalysed by hexokinase: 105427224, Hex-A.
- Sucrose <=> D-Fructose. Sucrose + H2O <=> D-Fructose + D-Glucose (R00801, EC 3.2.1.20). Catalysed by alpha-glucosidase: 105431533, Hbg2 (105432355), 105433694; lysosomal alpha-glucosidase: 105429028.
- UDP-glucose <=> alpha,alpha'-Trehalose 6-phosphate. UDP-glucose + alpha-D-Glucose 6-phosphate <=> UDP + alpha,alpha'-Trehalose 6-phosphate (R02737, EC 2.4.1.15). Catalysed by trehalose 6-phosphate synthase/phosphatase: Tps1 (105429768).
- alpha,alpha'-Trehalose 6-phosphate <=> alpha,alpha-Trehalose. alpha,alpha'-Trehalose 6-phosphate + H2O <=> alpha,alpha-Trehalose + Orthophosphate (R02778, EC 3.1.3.12). Catalysed by trehalose 6-phosphate synthase/phosphatase: Tps1.
- (S)-3-Methyl-2-oxopentanoic acid + Enzyme N6-(lipoyl)lysine <=> [Dihydrolipoyllysine-residue (2-methylpropanoyl)transferase] S-(2-methylbutanoyl)dihydrolipoyllysine + CO2 (R04225, EC 1.2.4.4). Catalysed by 2-oxoisovalerate dehydrogenase E1 component subunit alpha: BckdhA (105427685); 2-oxoisovalerate dehydrogenase E1 component subunit beta: BckdhB (105425985).
- Enzyme N6-(dihydrolipoyl)lysine + NAD+ <=> Enzyme N6-(lipoyl)lysine + NADH + H+ (R07618, EC 1.8.1.4). Catalysed by dihydrolipoyl dehydrogenase: 105431176.

Other genes on the map
- 105434245: putative inositol monophosphatase 3 [K15759; EC 3.1.3.7]

This pathway is Biosynthesis of secondary metabolites - Pogonomyrmex barbatus (red harvester ant).
KEGG pathway pbar01110

Modules complete in this genome
- C10-C20 isoprenoid biosynthesis, non-plant eukaryotes (M00367)
- C5 isoprenoid biosynthesis, mevalonate pathway (M00095)
